One subsystem of AGORA2 Staphylococcus aureus A9635, a genome-scale metabolic model of Staphylococcus aureus A9635, version 2.01: 67 reactions and 30 genes.

1. 2,3-Cyclic UMP 3-nucleotidohydrolase, EC 3.1.4.16
   2,3-cyclic UMP(1-) + H2O → 3-UMP(2-) + H+  (cytosol)
   Genes: SALG_RS14850 or SALG_RS11045

2. 2,3-Cyclic CMP 3-nucleotidohydrolase, EC 3.1.4.16
   2,3-Cyclic CMP + H2O → 3-cmp + H+  (cytosol)
   Genes: SALG_RS11045 or SALG_RS14850

3. 2,3-Cyclic AMP 3-nucleotidohydrolase, EC 3.1.4.16
   2,3-Cyclic AMP + H2O → 3-AMP(2-) + H+  (cytosol)
   Genes: SALG_RS14850 or SALG_RS11045

4. 2,3-Cyclic GMP 3-nucleotidohydrolase, EC 3.1.4.16
   2,3-Cyclic GMP + H2O → 3-GMP + H+  (cytosol)
   Genes: SALG_RS14850 or SALG_RS11045

5. Adenylate Kinase, EC 2.7.4.3
   AMP + ATP ⇌ 2 ADP  (cytosol)
   Genes: 553583.3.191_17.peg

6. adenylate kinase (Inorganic triphosphate), EC 2.7.4.3
   AMP + triphosphate(5-) ⇌ ADP + Diphosphate  (cytosol)
   Genes: SALG_RS06465

7. Adentylate Kinase (GTP), EC 2.7.4.10, 2.7.4.4
   AMP + GTP ⇌ ADP + GDP  (cytosol)
   Genes: 553583.3.191_17.peg

8. Adenylate Cyclase, EC 4.6.1.1
   ATP → 3,5-cyclic AMP(1-) + Diphosphate  (cytosol)
   Genes: SALG_RS10945 or SALG_RS10945

9. ADPribose Diphosphatase, EC 3.6.1.13
   ADPribose + H2O → AMP + 2 H+ + alpha-D-Ribose 5-phosphate  (cytosol)
   Genes: SALG_RS09095

10. 3, 5-Bisphosphate Nucleotidase, EC 3.1.3.7, 3.1.3.97
   H2O + adenosine 3,5-bismonophosphate(4-) → AMP + phosphate  (cytosol)

11. ATPcytidine 5-Phosphotransferase, EC 2.7.1.213, 2.7.1.48
   ATP + Cytidine → ADP + CMP + H+  (cytosol)
   Genes: SALG_RS13645

12. cytidine kinase (GTP), EC 2.7.1.213, 2.7.1.48
   Cytidine + GTP → CMP + GDP + H+  (cytosol)
   Genes: SALG_RS13645

13. Cytidylate Kinase (CMP), EC 2.7.4.14, 2.7.4.25
   ATP + CMP ⇌ ADP + CDP  (cytosol)
   Genes: SALG_RS05550

14. adenylate kinase (CTP)
   AMP + CTP ⇌ ADP + CDP  (cytosol)
   Genes: 553583.3.191_17.peg

15. Nucleoside-Diphosphate Kinase (ATP:CDP), EC 2.7.4.6
   ATP + CDP ⇌ ADP + CTP  (cytosol)
   Genes: SALG_RS05610

16. ribonucleoside-triphosphate reductase (CTP), EC 1.17.4.2
   CTP + Reduced thioredoxin → dCTP + H2O + Oxidized thioredoxin  (cytosol)
   Genes: SALG_RS13195

17. adenylate kinase (dCTP)
   AMP + dCTP ⇌ ADP + dCDP  (cytosol)
   Genes: 553583.3.191_17.peg

18. Cytidylate Kinase (dCMP), EC 2.7.4.13, 2.7.4.14, 2.7.4.25
   ATP + dCMP ⇌ ADP + dCDP  (cytosol)
   Genes: SALG_RS05550

19. Nucleoside-Diphosphate Kinase (ATP:dCDP), EC 2.7.4.6
   ATP + dCDP ⇌ ADP + dCTP  (cytosol)
   Genes: SALG_RS05610

20. Ribonucleoside-Diphosphate Reductase (CDP), EC 1.17.4.1
   CDP + Reduced thioredoxin → dCDP + H2O + Oxidized thioredoxin  (cytosol)
   Genes: SALG_RS10275 and SALG_RS10285 and SALG_RS10280

21. Deoxyuridine Kinase (ATP:Deoxyuridine), EC 2.7.1.145, 2.7.1.21
   ATP + Deoxyuridine → ADP + dUMP + H+  (cytosol)
   Genes: SALG_RS07550

22. Thymidylate Synthase, EC 2.1.1.45
   dUMP + 5,10-Methylenetetrahydrofolate → 7,8-Dihydrofolate + dTMP  (cytosol)
   Genes: 553583.3.57_20.peg

23. DTMP Kinase, EC 2.7.4.12, 2.7.4.13, 2.7.4.9
   ATP + dTMP → ADP + dTDP  (cytosol)
   Genes: SALG_RS16030

24. adenylate kinase (dTTP)
   AMP + dTTP ⇌ ADP + dTDP  (cytosol)
   Genes: 553583.3.191_17.peg

25. Nucleoside-Diphosphate Kinase (ATP:dTDP), EC 2.7.4.6
   ATP + dTDP ⇌ ADP + dTTP  (cytosol)
   Genes: SALG_RS05610

26. Deoxyuridine Phosphorylase, EC 2.4.2.1, 2.4.2.2, 2.4.2.3, 2.4.2.4
   Deoxyuridine + phosphate ⇌ 2-Deoxy-D-ribose 1-phosphate + uracil  (cytosol)
   Genes: (SALG_RS07450 or SALG_RS14805) or SALG_RS07460

27. Inosine hydrolase, EC 3.2.2.8
   H2O + Inosine → Hypoxanthine + D-ribose  (cytosol)
   Genes: SALG_RS17150

28. Nucleoside-Diphosphate Kinase (ATP:GDP), EC 2.7.4.6
   ATP + GDP ⇌ ADP + GTP  (cytosol)
   Genes: SALG_RS05610

29. Nucleoside-Diphosphate Kinase (ATP:UDP), EC 2.7.4.6
   ATP + UDP ⇌ ADP + UTP  (cytosol)
   Genes: 553583.3.15_16.peg

30. CTP Synthase (NH3), EC 6.3.4.2
   ATP + Ammonium + UTP → ADP + CTP + 2 H+ + phosphate  (cytosol)
   Genes: SALG_RS07510

31. UTPcytidine 5-phosphotransferase, EC 2.7.1.48
   Cytidine + UTP → CMP + H+ + UDP  (cytosol)
   Genes: SALG_RS13645

32. ribonucleoside-triphosphate reductase (UTP), EC 1.17.4.2
   Reduced thioredoxin + UTP → dUTP + H2O + Oxidized thioredoxin  (cytosol)
   Genes: SALG_RS13195

33. adenylate kinase (dUTP)
   AMP + dUTP ⇌ ADP + dUDP  (cytosol)
   Genes: 553583.3.191_17.peg

34. Nucleoside-Diphosphate Kinase (ATP:dUDP), EC 2.7.4.6
   ATP + dUDP ⇌ ADP + dUTP  (cytosol)
   Genes: SALG_RS05610

35. Uridine triphosphate:AMP phosphotransferase, EC 2.7.4.10
   AMP + UTP ⇌ ADP + UDP  (cytosol)
   Genes: 553583.3.191_17.peg

36. 5-Nucleotidase (AMP), EC 3.1.3.5
   AMP + H2O → Adenosine + phosphate  (cytosol)
   Genes: SALG_RS09410

37. Purine-Nucleoside Phosphorylase (Adenosine), EC 2.4.2.1
   Adenosine + phosphate ⇌ Adenine + alpha-D-Ribose 1-phosphate  (cytosol)
   Genes: SALG_RS14805 or SALG_RS07450

38. Purine-Nucleoside Phosphorylase (Xanthosine), EC 2.4.2.-, 2.4.2.1
   phosphate + xanthosine ⇌ alpha-D-Ribose 1-phosphate + Xanthine  (cytosol)
   Genes: SALG_RS07450 or SALG_RS14805

39. Ribonucleoside-Diphosphate Reductase (ADP), EC 1.17.4.1
   ADP + Reduced thioredoxin → dADP + H2O + Oxidized thioredoxin  (cytosol)
   Genes: SALG_RS10285 and SALG_RS10275 and SALG_RS10280

40. adenylate kinase (dATP)
   AMP + dATP ⇌ ADP + dADP  (cytosol)
   Genes: 553583.3.191_17.peg

41. guanylate kinase (GMPdATP), EC 2.7.4.8
   dATP + GMP ⇌ dADP + GDP  (cytosol)
   Genes: SALG_RS12160

42. Nucleoside-Diphosphate Kinase (ATP:dADP), EC 2.7.4.6
   ATP + dADP ⇌ ADP + dATP  (cytosol)
   Genes: SALG_RS05610

43. ATP:AMP Phosphotransferase Ec:2.7.4.11
   ATP + dAMP(2-) ⇌ ADP + dADP  (cytosol)
   Genes: SALG_RS06465

44. Ribonucleoside-Diphosphate Reductase (GDP), EC 1.17.4.1
   GDP + Reduced thioredoxin → dGDP + H2O + Oxidized thioredoxin  (cytosol)
   Genes: SALG_RS10280 and SALG_RS10285 and SALG_RS10275

45. adenylate kinase (dGTP)
   AMP + dGTP ⇌ ADP + dGDP  (cytosol)
   Genes: 553583.3.191_17.peg

46. Deoxyguanylate Kinase (dGMP:ATP), EC 2.7.4.12, 2.7.4.13, 2.7.4.8
   ATP + dGMP ⇌ ADP + dGDP  (cytosol)
   Genes: SALG_RS12160

47. Nucleoside-Diphosphate Kinase (ATP:dGDP), EC 2.7.4.6
   ATP + dGDP ⇌ ADP + dGTP  (cytosol)
   Genes: SALG_RS05610

48. Ribonucleoside-Diphosphate Reductase (UDP), EC 1.17.4.1
   Reduced thioredoxin + UDP → dUDP + H2O + Oxidized thioredoxin  (cytosol)
   Genes: SALG_RS10275 and SALG_RS10285 and SALG_RS10280

49. ribonucleoside-triphosphate reductase (ATP), EC 1.17.4.2
   ATP + Reduced thioredoxin → dATP + H2O + Oxidized thioredoxin  (cytosol)
   Genes: SALG_RS13195

50. ribonucleoside-triphosphate reductase (GTP), EC 1.17.4.2
   GTP + Reduced thioredoxin → dGTP + H2O + Oxidized thioredoxin  (cytosol)
   Genes: SALG_RS13195

51. Thymidine Kinase (ATP:Thymidine), EC 2.7.1.145, 2.7.1.21
   ATP + Thymidine → ADP + dTMP + H+  (cytosol)
   Genes: SALG_RS07550

52. uridylate kinase (UMP), EC 2.7.4.22
   ATP + UMP → ADP + UDP  (cytosol)

53. Adenylosuccinate Synthase, EC 6.3.4.4
   L-aspartate + GTP + IMP → N6-(1,2-Dicarboxyethyl)-AMP + GDP + 2 H+ + phosphate  (cytosol)
   Genes: 553583.3.732.peg

54. ITPcytidine 5-phosphotransferase, EC 2.7.4.14
   Cytidine + ITP(3-) → CMP + H+ + IDP(3-)  (cytosol)
   Genes: SALG_RS05550

55. Nucleoside-Diphosphate Kinase (ATP:IDP), EC 2.7.4.6
   ATP + IDP(3-) ⇌ ADP + ITP(3-)  (cytosol)
   Genes: SALG_RS05610

56. Deoxyadenosine Kinase, EC 2.7.1.145, 2.7.1.74, 2.7.1.76
   ATP + 2-deoxyadenosine → ADP + dAMP(2-) + H+  (cytosol)
   Genes: (SALG_RS06070 or SALG_RS06065) and (SALG_RS06065 or SALG_RS06070)

57. 5-Nucleotidase (dAMP), EC 3.1.3.5, 3.1.3.89
   dAMP(2-) + H2O → 2-deoxyadenosine + phosphate  (cytosol)
   Genes: SALG_RS09410

58. Guanylate Kinase (GMP:ATP), EC 2.7.4.8
   ATP + GMP ⇌ ADP + GDP  (cytosol)
   Genes: SALG_RS12160

59. GMP Reductase, EC 1.7.1.7
   GMP + 2 H+ + NADPH → IMP + NADP+ + Ammonium  (cytosol)
   Genes: 553583.3.2344.peg

60. IMP Dehydrogenase, EC 1.1.1.205
   H2O + IMP + NAD+ → H+ + NADH + Xanthosine 5-phosphate  (cytosol)
   Genes: 553583.3.2081_19.peg

61. GMP Synthase, EC 6.3.5.2
   ATP + L-glutamine + H2O + Xanthosine 5-phosphate → AMP + L-glutamate + GMP + 2 H+ + Diphosphate  (cytosol)
   Genes: 553583.3.2082_17.peg

62. 5-Nucleotidase (GMP), EC 3.1.3.5
   GMP + H2O → Guanosine + phosphate  (cytosol)
   Genes: SALG_RS09410

63. Guanosine ribohydrolase, EC 3.2.2.1
   Guanosine + H2O → Guanine + D-ribose  (cytosol)
   Genes: SALG_RS17150

64. 5-Nucleotidase (XMP), EC 3.1.3.5
   H2O + Xanthosine 5-phosphate → phosphate + xanthosine  (cytosol)
   Genes: SALG_RS09410

65. Xanthosine hydrolase, EC 3.2.2.8
   H2O + xanthosine → D-ribose + Xanthine  (cytosol)
   Genes: SALG_RS17150

66. 5-Nucleotidase (dGMP), EC 3.1.3.5, 3.1.3.89
   dGMP + H2O → Deoxyguanosine + phosphate  (cytosol)
   Genes: SALG_RS09410

67. ATP:Deoxyguanosine 5-Phosphotransferase, EC 2.7.1.113
   ATP + Deoxyguanosine → ADP + dGMP + H+  (cytosol)
   Genes: (SALG_RS06065 or SALG_RS06070) and (SALG_RS06065 or SALG_RS06070)

Genes: SALG_RS14850, SALG_RS11045, 553583.3.191_17.peg, SALG_RS06465, SALG_RS10945, SALG_RS09095, 553583.3.732.peg, SALG_RS07510, SALG_RS13645, SALG_RS05550, SALG_RS06070, SALG_RS06065, SALG_RS12160, SALG_RS16030, SALG_RS07550, SALG_RS07450, SALG_RS14805, SALG_RS07460, 553583.3.2344.peg, 553583.3.2082_17.peg, SALG_RS17150, 553583.3.2081_19.peg, SALG_RS05610, 553583.3.15_16.peg, SALG_RS09410, SALG_RS10285, SALG_RS10275, SALG_RS10280, SALG_RS13195, 553583.3.57_20.peg

Subsystem: Nucleotide interconversion